Cell Envelope Biosynthesis in an organism or community that the file does not name
Subsystem of SRR9222132.asm1 (Gibbons-Lab/2021_microbiome_course_data), a genome-scale metabolic model of an organism or community that the file does not name. It holds 43 reactions and 24 genes.
The model file names no subsystems; reactions are grouped by the subsystem or pathway that their identifiers have in BiGG, VMH, KEGG or MetaCyc, so a group may be only a fragment of its pathway.

1. 3-hydroxyacyl-[acyl-carrier-protein] dehydratase (n-C8:0) (3HAD80), EC 2.3.1.-, 2.3.1.85, 2.3.1.86, 4.2.1.58, 4.2.1.59, 4.2.1.61
   (R)-3-Hydroxyoctanoyl-[acyl-carrier protein] -> H2O + Trans-Oct-2-enoyl-[acyl-carrier protein]  (cytosol)
   Genes: k141_114_18

2. Enoyl-[acyl-carrier-protein] reductase (NADH) (n-C8:0) (EAR80x), EC 2.3.1.-
   H+ + NADH + Trans-Oct-2-enoyl-[acyl-carrier protein] -> NAD+ + Octanoyl-ACP (n-C8:0ACP)  (cytosol)
   Genes: k141_114_13

3. Fatty-acyl-ACP hydrolase (FA80ACPHi), EC 3.1.2.21
   H2O + Octanoyl-ACP (n-C8:0ACP) -> Acyl carrier protein + H+ + Octanoate (n-C8:0)  (cytosol)

4. Acyl-[acyl-carrier-protein] synthetase  (n-C14:1) (AACPS2), EC 6.2.1.20
   Acyl carrier protein + ATP + Tetradecenoate (n-C14:1) -> AMP + Diphosphate + Cis-tetradec-7-enoyl-[acyl-carrier protein] (n-C14:1)  (cytosol)
   Genes: k141_11_62 or k141_87_8

5. Acyl-[acyl-carrier-protein] synthetase  (n-C16:1) (AACPS4)
   Acyl carrier protein + ATP + Hexadecenoate (n-C16:1) -> AMP + Cis-hexadec-9-enoyl-[acyl-carrier protein] (n-C16:1) + Diphosphate  (cytosol)
   Genes: k141_11_62 or k141_87_8

6. Acyl-[acyl-carrier-protein] synthetase  (n-C12:0) (AACPS7), EC 6.2.1.
   Acyl carrier protein + ATP + Dodecanoate (n-C12:0) -> AMP + Dodecanoyl-ACP (n-C12:0ACP) + Diphosphate  (cytosol)
   Genes: k141_11_62 or k141_87_8

7. Acyl-[acyl-carrier-protein] synthetase  (n-C8:0) (AACPS9), EC 6.2.1.
   Acyl carrier protein + ATP + Octanoate (n-C8:0) -> AMP + Octanoyl-ACP (n-C8:0ACP) + Diphosphate  (cytosol)
   Genes: k141_11_62 or k141_87_8

8. D-alanine-D-alanine ligase (reversible) (ALAALAr), EC 6.3.2.4
   2 D-Alanine + ATP <-> ADP + D-Alanyl-D-alanine + H+ + Phosphate  (cytosol)
   Genes: k141_122_171

9. UDP-N-acetylmuramoyl-L-alanyl-D-glutamyl-meso-2,6-diaminopimeloyl-D-alanyl-D-alanine synthetase (UGMDDS), EC 6.3.2.10
   D-Alanyl-D-alanine + ATP + UDP-N-acetylmuramoyl-L-alanyl-D-gamma-glutamyl-meso-2,6-diaminopimelate -> ADP + H+ + Phosphate + UDP-N-acetylmuramoyl-L-alanyl-D-glutamyl-meso-2,6-diaminopimeloyl-D-alanyl-D-alanine  (cytosol)
   Genes: k141_122_164

10. Phospho-N-acetylmuramoyl-pentapeptide-transferase (meso-2,6-diaminopimelate) (PAPPT3), EC 2.7.8.13
   Undecaprenyl phosphate + UDP-N-acetylmuramoyl-L-alanyl-D-glutamyl-meso-2,6-diaminopimeloyl-D-alanyl-D-alanine -> Undecaprenyl-diphospho-N-acetylmuramoyl-L-alanyl-D-glutamyl-meso-2,6-diaminopimeloyl-D-alanyl-D-alanine + UMP  (cytosol)
   Genes: k141_118_23

11. UDP-N-acetylglucosamine-N-acetylmuramyl-(pentapeptide)pyrophosphoryl-undecaprenol N-acetylglucosamine transferase (UAGPT3), EC 2.4.1.227
   UDP-N-acetyl-D-glucosamine + Undecaprenyl-diphospho-N-acetylmuramoyl-L-alanyl-D-glutamyl-meso-2,6-diaminopimeloyl-D-alanyl-D-alanine -> H+ + Undecaprenyl-diphospho-N-acetylmuramoyl-(N-acetylglucosamine)-L-ala-D-glu-meso-2,6-diaminopimeloyl-D-ala-D-ala + UDP  (cytosol)
   Genes: k141_74_104

12. Fatty-acid-CoA ligase (dodecanoate transport via vectoral Co-A coupling) (FACOAL120t2pp)
   ATP [cytosol] + CoA [cytosol] + Dodecanoate (n-C12:0) [periplasm] + H+ [periplasm] -> AMP [cytosol] + Dodecanoyl-CoA (n-C12:0CoA) [cytosol] + H+ [cytosol] + Diphosphate [cytosol]
   Genes: k141_11_62

13. Fatty-acid-CoA thioesterase (dodecanoate) (FACOAE120), EC 3.1.2.2
   Dodecanoyl-CoA (n-C12:0CoA) + H2O -> CoA + Dodecanoate (n-C12:0) + H+  (cytosol)

14. Fatty-acid-CoA ligase (tetradecanoate transport via vectoral Co-A coupling) (FACOAL140t2pp)
   ATP [cytosol] + CoA [cytosol] + H+ [periplasm] + Tetradecanoate (n-C14:0) [periplasm] -> AMP [cytosol] + H+ [cytosol] + Diphosphate [cytosol] + Tetradecanoyl-CoA (n-C14:0CoA) [cytosol]
   Genes: k141_11_62

15. Fatty-acid-CoA thioesterase (tetradecanoate) (FACOAE140), EC 3.1.2.2
   H2O + Tetradecanoyl-CoA (n-C14:0CoA) -> CoA + H+ + Tetradecanoate (n-C14:0)  (cytosol)

16. Fatty-acid-CoA ligase (tetradecenoate transport via vectoral Co-A coupling) (FACOAL141t2pp)
   ATP [cytosol] + CoA [cytosol] + H+ [periplasm] + Tetradecenoate (n-C14:1) [periplasm] -> AMP [cytosol] + H+ [cytosol] + Diphosphate [cytosol] + Tetradecenoyl-CoA (n-C14:1CoA) [cytosol]
   Genes: k141_11_62

17. Fatty-acid-CoA thioesterase (tetradecenoate) (FACOAE141)
   H2O + Tetradecenoyl-CoA (n-C14:1CoA) -> CoA + H+ + Tetradecenoate (n-C14:1)  (cytosol)

18. Fatty-acid-CoA ligase (hexadecanoate transport via vectoral Co-A coupling) (FACOAL160t2pp)
   ATP [cytosol] + CoA [cytosol] + H+ [periplasm] + Hexadecanoate (n-C16:0) [periplasm] -> AMP [cytosol] + H+ [cytosol] + Palmitoyl-CoA (n-C16:0CoA) [cytosol] + Diphosphate [cytosol]
   Genes: k141_11_62

19. Fatty-acid-CoA thioesterase (hexadecanoate) (FACOAE160), EC 3.1.2.2, 3.1.2.22
   H2O + Palmitoyl-CoA (n-C16:0CoA) -> CoA + H+ + Hexadecanoate (n-C16:0)  (cytosol)

20. Fatty-acid-CoA ligase (hexadecenoate transport via vectoral Co-A coupling) (FACOAL161t2pp)
   ATP [cytosol] + CoA [cytosol] + H+ [periplasm] + Hexadecenoate (n-C16:1) [periplasm] -> AMP [cytosol] + H+ [cytosol] + Hexadecenoyl-CoA (n-C16:1CoA) [cytosol] + Diphosphate [cytosol]
   Genes: k141_11_62

21. Fatty-acid-CoA thioesterase (hexadecenoate) (FACOAE161)
   H2O + Hexadecenoyl-CoA (n-C16:1CoA) -> CoA + H+ + Hexadecenoate (n-C16:1)  (cytosol)

22. Fatty-acid-CoA ligase (octadecanoate transport via vectoral Co-A coupling) (FACOAL180t2pp)
   ATP [cytosol] + CoA [cytosol] + H+ [periplasm] + Octadecanoate (n-C18:0) [periplasm] -> AMP [cytosol] + H+ [cytosol] + Diphosphate [cytosol] + Stearoyl-CoA (n-C18:0CoA) [cytosol]
   Genes: k141_11_62

23. Fatty-acid-CoA thioesterase (octadecanoate) (FACOAE180), EC 3.1.2.2
   H2O + Stearoyl-CoA (n-C18:0CoA) -> CoA + H+ + Octadecanoate (n-C18:0)  (cytosol)

24. Fatty-acid-CoA ligase (octadecenoate transport via vectoral Co-A coupling) (FACOAL181t2pp)
   ATP [cytosol] + CoA [cytosol] + H+ [periplasm] + Octadecenoate (n-C18:1) [periplasm] -> AMP [cytosol] + H+ [cytosol] + Octadecenoyl-CoA (n-C18:1CoA) [cytosol] + Diphosphate [cytosol]
   Genes: k141_11_62

25. Fatty-acid-CoA thioesterase (octadecenoate) (FACOAE181)
   H2O + Octadecenoyl-CoA (n-C18:1CoA) -> CoA + H+ + Octadecenoate (n-C18:1)  (cytosol)

26. Fatty-acid-CoA ligase (hexanoate transport via vectoral Co-A coupling) (FACOAL60t2pp)
   ATP [cytosol] + CoA [cytosol] + H+ [periplasm] + Hexanoate (n-C6:0) [periplasm] -> AMP [cytosol] + H+ [cytosol] + Hexanoyl-CoA (n-C6:0CoA) [cytosol] + Diphosphate [cytosol]
   Genes: k141_11_62

27. Fatty-acid-CoA thioesterase (hexanoate) (FACOAE60)
   H2O + Hexanoyl-CoA (n-C6:0CoA) -> CoA + H+ + Hexanoate (n-C6:0)  (cytosol)

28. Glucosamine-1-phosphate N-acetyltransferase (G1PACT), EC 2.3.1.157, 2.3.1.4
   Acetyl-CoA + D-Glucosamine 1-phosphate -> N-Acetyl-D-glucosamine 1-phosphate + CoA + H+  (cytosol)
   Genes: k141_112_31

29. UDP-N-acetylglucosamine diphosphorylase (UAGDP), EC 2.7.7.23
   N-Acetyl-D-glucosamine 1-phosphate + H+ + UTP -> Diphosphate + UDP-N-acetyl-D-glucosamine  (cytosol)
   Genes: k141_112_31

30. UDP-N-acetylglucosamine 1-carboxyvinyltransferase (UAGCVT), EC 2.5.1.7
   Phosphoenolpyruvate + UDP-N-acetyl-D-glucosamine -> Phosphate + UDP-N-acetyl-3-O-(1-carboxyvinyl)-D-glucosamine  (cytosol)
   Genes: k141_122_147 or k141_92_27

31. UDP-N-acetylenolpyruvoylglucosamine reductase (UAPGR), EC 1.3.1.98
   H+ + NADPH + UDP-N-acetyl-3-O-(1-carboxyvinyl)-D-glucosamine -> NADP+ + UDP-N-acetylmuramate  (cytosol)
   Genes: k141_122_118

32. UDP-N-acetylmuramoyl-L-alanine synthetase (UAMAS), EC 6.3.2.8
   L-Alanine + ATP + UDP-N-acetylmuramate -> ADP + H+ + Phosphate + UDP-N-acetylmuramoyl-L-alanine  (cytosol)
   Genes: k141_72_109 or k141_74_105

33. UDP-N-acetylmuramoyl-L-alanyl-D-glutamate synthetase (UAMAGS), EC 6.3.2.9
   ATP + D-Glutamate + UDP-N-acetylmuramoyl-L-alanine -> ADP + H+ + Phosphate + UDP-N-acetylmuramoyl-L-alanyl-D-glutamate  (cytosol)
   Genes: k141_74_105

34. UDP-N-acetylmuramoyl-L-alanyl-D-glutamyl-meso-2,6-diaminopimelate synthetase (UAAGDS), EC 6.3.2.13
   Meso-2,6-Diaminoheptanedioate + ATP + UDP-N-acetylmuramoyl-L-alanyl-D-glutamate -> ADP + H+ + Phosphate + UDP-N-acetylmuramoyl-L-alanyl-D-gamma-glutamyl-meso-2,6-diaminopimelate  (cytosol)
   Genes: k141_122_164 or k141_72_22

35. UTP-glucose-1-phosphate uridylyltransferase (irreversible) (GALUi), EC 2.7.7.64, 2.7.7.9
   D-Glucose 1-phosphate + H+ + UTP -> Diphosphate + UDPglucose  (cytosol)
   Genes: k141_74_64 or k141_75_30

36. Glutamine-fructose-6-phosphate transaminase (GF6PTA), EC 2.6.1.16
   D-Fructose 6-phosphate + L-Glutamine -> D-Glucosamine 6-phosphate + L-Glutamate  (cytosol)
   Genes: k141_11_11 or k141_72_156

37. Phosphoglucosamine mutase (PGAMT), EC 5.4.2.10
   D-Glucosamine 1-phosphate <-> D-Glucosamine 6-phosphate  (cytosol)
   Genes: k141_74_72

38. Glutamate racemase (GLUR), EC 5.1.1.3
   D-Glutamate <-> L-Glutamate  (cytosol)
   Genes: k141_72_96

39. Myo-inositol 1-phosphatase (MI1PP), EC 3.1.3.25
   H2O + 1D-myo-Inositol 1-phosphate -> Myo-Inositol + Phosphate  (cytosol)
   Genes: k141_35_99

40. Undecaprenyl-diphosphatase (UDCPDP)
   H2O + Undecaprenyl diphosphate -> H+ + Phosphate + Undecaprenyl phosphate  (cytosol)
   Genes: k141_72_184 or k141_72_83

41. Undecaprenyl-diphosphatase (periplasm) (UDCPDPex)
   H2O + Undecaprenyl diphosphate -> H+ + Phosphate + Undecaprenyl phosphate  (extracellular space)
   Genes: k141_72_184

42. GDP-mannose phyrophosphatase (GDPMNP), EC 3.6.1.-, 3.6.1.21
   GDP-D-mannose + H2O -> GMP + 2 H+ + D-Mannose 1-phosphate  (cytosol)

43. Mannose-1-phosphate guanylyltransferase (GDP) (MAN1PT2), EC 2.7.7.22
   GDP + H+ + D-Mannose 1-phosphate -> GDP-D-mannose + Phosphate  (cytosol)
   Genes: k141_74_64

Genes: k141_114_18, k141_11_62, k141_87_8, k141_122_171, k141_114_13, k141_112_31, k141_74_64, k141_75_30, k141_11_11, k141_72_156, k141_72_96, k141_35_99, k141_118_23, k141_74_72, k141_122_164, k141_72_22, k141_122_147, k141_92_27, k141_74_104, k141_74_105, k141_72_109, k141_122_118, k141_72_184, k141_72_83